Squalene and cholesterol synthesis in Salmonella enterica subsp enterica serovar Gallinarum str 287 91
Subsystem of AGORA2 Salmonella enterica subsp enterica serovar Gallinarum str 287 91, a genome-scale metabolic model of Salmonella enterica subsp enterica serovar Gallinarum str 287 91, version 2.01. It holds 4 reactions and 6 genes.

1. Diphosphomevalonate Decarboxylase, Cytosol (DPMVDc)
   (R)-5-Diphosphomevalonate + ATP => ADP + CO2 + Isopentenyl diphosphate + phosphate  (cytosol)
   Genes: WP_000137619.1

2. Isopentenyl-Diphosphate D-Isomerase (IPDDI), EC 5.3.3.2
   Isopentenyl diphosphate <=> Dimethylallyl diphosphate  (cytosol)
   Genes: WP_000133990.1 or SG_RS14760

3. (2E,6E)-farnesyl-diphosphate diphosphate-lyase(alpha-farnesene-forming) (FDPDPL)
   Farnesyl diphosphate <=> alpha-Farnesene + Diphosphate  (cytosol)
   Genes: SG_RS12135 or WP_000918457.1

4. Mevalonate Kinase (ATP) Cytosol (MEVK1c)
   ATP + (R)-mevalonate => (R)-5-phosphonatomevalonate(3-) + ADP + H+  (cytosol)
   Genes: WP_001219273.1

Genes: WP_000137619.1, SG_RS12135, WP_000918457.1, WP_000133990.1, SG_RS14760, WP_001219273.1